De Novo Triacylglycerol Biosynthesis TG(22:0/i-13:0/i-19:0) (SMP0036532, PW037434)

Organism: Homo sapiens
Category: Metabolic

Description
A triglyceride (TG, triacylglycerol, TAG, or triacylglyceride) is an ester derived from glycerol and three fatty acids. Triglycerides are the main constituents of body fat in humans and other animals, as well as vegetable fat. They are also present in the blood to enable the bidirectional transference of adipose fat and blood glucose from the liver, and are a major component of human skin oils. (Wikipedia) De novo biosynthesis of triglycerides is also known as the phosphatidic acid pathway, and it is mainly associated with the liver and adipose tissue. All membrane-localized enzymes are coloured dark green in the image. First, dihydroxyacetone phosphate (or glycerone phosphate) from glycolysis is used by the cytosolic enzyme glycerol-3-phosphate dehydrogenase [NAD(+)] to synthesize sn-glycerol 3-phosphate. Second, the mitochondrial outer membrane enzyme glycerol-3-phosphate acyltransferase esterifies an acyl-group to the sn-1 position of sn-glycerol 3-phosphate to form 1-acyl-sn-glycerol 3-phosphate (lysophosphatidic acid or LPA). The next three steps are localized to the endoplasmic reticulum membrane. The enzyme 1-acyl-sn-glycerol-3-phosphate acyltransferase converts LPA into phosphatidic acid (1,2-diacyl-sn-glycerol 3-phosphate) by esterifying an acyl-group to the sn-2 position of the glycerol backbone. Next, magnesium-dependent phosphatidate phosphatase catalyzes the conversion of phosphatidic acid into diacylglycerol. Last, the enzyme diacylglycerol O-acyltransferase synthesizes triacylglycerol from diacylglycerol and a fatty acyl-CoA.

Steps
1. NADH + Dihydroxyacetone phosphate + Hydrogen Ion => NAD + Glycerol 3-phosphate; catalysed by Glycerol-3-phosphate dehydrogenase [NAD(+)], cytoplasmic (GPD1)
2. Docosanoyl-CoA + Glycerol 3-phosphate => Coenzyme A + LPA(22:0/0:0); catalysed by Glycerol-3-phosphate acyltransferase 1, mitochondrial (GPAM)
3. Isotridecanoyl-CoA + LPA(22:0/0:0) => Coenzyme A + PA(22:0/i-13:0); catalysed by 1-acyl-sn-glycerol-3-phosphate acyltransferase alpha (AGPAT1)
4. Water + PA(22:0/i-13:0) => DG(22:0/i-13:0/0:0) + Phosphate; catalysed by Phosphatidate phosphatase LPIN1 (LPIN1)
5. DG(22:0/i-13:0/0:0) + Isononadecanoyl-CoA => Coenzyme A + TG(22:0/i-13:0/i-19:0); catalysed by Diacylglycerol O-acyltransferase 1 (DGAT1)

Linked pathways
Glycolysis via Dihydroxyacetone phosphate

Proteins
Glycerol-3-phosphate acyltransferase 1, mitochondrial (GPAM, Q9HCL2); Glycerol-3-phosphate dehydrogenase [NAD(+)], cytoplasmic (GPD1, P21695); 1-acyl-sn-glycerol-3-phosphate acyltransferase alpha (AGPAT1, Q99943); Diacylglycerol O-acyltransferase 1 (DGAT1, O75907); Phosphatidate phosphatase LPIN1 (LPIN1, Q14693)

Metabolites
Coenzyme A; DG(22:0/i-13:0/0:0); Dihydroxyacetone phosphate; Docosanoyl-CoA; Glycerol 3-phosphate; Hydrogen Ion; Isononadecanoyl-CoA; Isotridecanoyl-CoA; LPA(22:0/0:0); NAD; NADH; PA(22:0/i-13:0); Phosphate; TG(22:0/i-13:0/i-19:0); Water

References
PMID 18238778, PMID 21873652, PMID 16214399, PMID 8944226, PMID 24549054, PMID 7772607, PMID 14702039, PMID 17974005